A KEGG organism pathway
Organism: Cucurbita pepo subsp. pepo (vegetable marrow) (Eukaryotes > Plants > Eudicots > Cucumber family) (part 4 of 6)
The steps and any description are KEGG's general ones. This genome's genes are matched to them by orthology.

Further reactions
  Caffeoyl-CoA <=> Eriodictyol chalcone. Caffeoyl-CoA + 3 Malonyl-CoA <=> Eriodictyol chalcone + 4 CoA + 3 CO2 (R07988, EC 2.3.1.74). Catalysed by chalcone synthase: 111791223, 111791225, 111806631.
  Very-long-chain acyl-CoA + Malonyl-CoA <=> Very-long-chain 3-oxoacyl-CoA. Very-long-chain acyl-CoA + Malonyl-CoA <=> Very-long-chain 3-oxoacyl-CoA + CO2 + CoA (R10825, EC 2.3.1.199). Catalysed by 3-ketoacyl-CoA synthase: 111776416, 111776813, 111780723, 111782644, 111787789, 111788208, 111788473, 111790480, 111790639, 111793960, 111794443, 111796697, 111798432, 111800694, KCS20 (111801014), 111801556, 111802364, 111807236, 111811560.
  Malonyl-CoA <=> Dodecanoyl-[acyl-carrier protein]. Malonyl-CoA + Acetyl-CoA <=> Dodecanoyl-[acyl-carrier protein] (R11671). Catalysed by 3-oxoacyl-[acyl-carrier protein] reductase: 111781624, 111799246, 111801031, 111805235; enoyl-[acyl-carrier protein] reductase I: 111777869, 111793288, 111794995; [acyl-carrier-protein] S-malonyltransferase: 111783463, 111787324, 111787678.
  4-Hydroxybenzoate + all-trans-Nonaprenyl diphosphate <=> 3-Nonaprenyl-4-hydroxybenzoate. all-trans-Nonaprenyl diphosphate + 4-Hydroxybenzoate <=> Diphosphate + 3-Nonaprenyl-4-hydroxybenzoate (R07273, EC 2.5.1.39). Catalysed by 4-hydroxybenzoate polyprenyltransferase: PPT1.
  (9Z,12Z,15Z)-Octadecatrienoic acid <=> 9(S)-HPOT. (9Z,12Z,15Z)-Octadecatrienoic acid + Oxygen <=> 9(S)-HPOT (R07864, EC 1.13.11.12). Catalysed by lipoxygenase: 111776704, 111777904, 111778977, 111779047, 111794851, 111795010, LOX6, 111806900.
  9(S)-HPOT <=> 9,10-EOT. 9(S)-HPOT <=> 9,10-EOT + H2O (R07865, EC 4.2.1.92). Catalysed by hydroperoxide dehydratase: 111792753, 111798703, 111806033, 111811562.
  9(S)-HPOT <=> 3,6-Nonadienal + 9-Oxononanoic acid. 9(S)-HPOT <=> 9-Oxononanoic acid + 3,6-Nonadienal (R07868). Catalysed by hydroperoxide lyase: HPL1 (111811693).
  (9Z,12Z,15Z)-Octadecatrienoic acid <=> 2(R)-HPOT. (9Z,12Z,15Z)-Octadecatrienoic acid + Oxygen <=> 2(R)-HPOT (R12775, EC 1.13.11.92). Catalysed by fatty acid alpha-dioxygenase: 111779807, DOX1 (111790326).
  13(S)-HPOT <=> 3-Hexenal + 12-Oxo-9(Z)-dodecenoic acid. 13(S)-HPOT <=> 12-Oxo-9(Z)-dodecenoic acid + 3-Hexenal (R07870). Catalysed by hydroperoxide lyase: HPL1.
  3-Hexenal <=> 3-Hexenol. 3-Hexenal + NADH + H+ <=> 3-Hexenol + NAD+ (R10783, EC 1.1.1.1). Catalysed by alcohol dehydrogenase class-P: 111785500, 111785507, 111785515, 111788052, ADH1 (111796495).
  Mandelonitrile <=> Hydrogen cyanide. Mandelonitrile <=> Hydrogen cyanide + Benzaldehyde (R01767, EC 4.1.2.10). Catalysed by (R)-mandelonitrile lyase: 111779136, 111799103, 111804863, 111805062, 111805571, 111805875, 111807599.
  L-Cysteine + Hydrogen cyanide <=> 3-Cyano-L-alanine. L-Cysteine + Hydrogen cyanide <=> Hydrogen sulfide + 3-Cyano-L-alanine (R03524, EC 4.4.1.9). Catalysed by L-3-cyanoalanine synthase/ cysteine synthase: CYSC1.
  3-Cyano-L-alanine <=> L-Aspartate. 3-Cyano-L-alanine + 2 H2O <=> L-Aspartate + Ammonia (R00486, EC 3.5.5.4). Catalysed by beta-cyano-L-alanine hydratase/nitrilase: NIT4 (111784116).
  L-Aspartate <=> Oxaloacetate. L-Aspartate + 2-Oxoglutarate <=> Oxaloacetate + L-Glutamate (R00355, EC 2.6.1.1). Catalysed by aspartate aminotransferase, chloroplastic: 111798959, 111805203; aspartate aminotransferase, cytoplasmic: ASP3, 111796879; aspartate aminotransferase, mitochondrial: 111776287, 111792992, 111803841.
  Oxaloacetate <=> Phosphoenolpyruvate. ATP + Oxaloacetate <=> ADP + Phosphoenolpyruvate + CO2 (R00341, EC 4.1.1.49). Catalysed by phosphoenolpyruvate carboxykinase (ATP): 111781678, 111788715, 111799932, 111804276, 111810304.
  Pyruvate <=> Phosphoenolpyruvate. ATP + Pyruvate <=> ADP + Phosphoenolpyruvate (R00200, EC 2.7.1.40). Catalysed by pyruvate kinase: 111777260, 111778687, 111779961, 111781948, 111782045, 111795075, 111795427, 111801543, 111801633, 111803875, PKP-ALPHA (111807252), 111810026, 111810746, 111811460.
  Pyruvate <=> Acetyl-CoA. Pyruvate + CoA + NAD+ <=> Acetyl-CoA + CO2 + NADH + H+ (R00209, EC 1.2.1.104). Catalysed by pyruvate dehydrogenase E1 component subunit alpha: 111798266, 111806057, 111806885, 111807184; pyruvate dehydrogenase E1 component subunit beta: 111778688, 111801954, 111807036; dihydrolipoyl dehydrogenase: 111778603, 111790770, 111800316, 111807385; pyruvate dehydrogenase E2 component (dihydrolipoyllysine-residue acetyltransferase): 111788553, 111789328, 111790842, 111797543, 111799980, 111802232, LTA3 (111809724).
  Caffeate <=> Caffeoyl-CoA. ATP + Caffeate + CoA <=> AMP + Diphosphate + Caffeoyl-CoA (R01943, EC 6.2.1.12). Catalysed by 4-coumarate--CoA ligase: 111779352, 111779601, 111782707, 111786342, 111788609, 111789218, 111789746, 111790242, 111793716, 111794745, ACOS5, 111802471, 111805816, 111806513, 111811409.
  Caffeate <=> Ferulate. S-Adenosyl-L-methionine + Caffeate <=> S-Adenosyl-L-homocysteine + Ferulate (R03366, EC 2.1.1.68). Catalysed by caffeic acid 3-O-methyltransferase / acetylserotonin O-methyltransferase / flavone 3'-O-methyltransferase: 111800838, 111800840, 111800841, OMT1.
  Ferulate <=> Feruloyl-CoA. ATP + Ferulate + CoA <=> AMP + Diphosphate + Feruloyl-CoA (R02194, EC 6.2.1.12). Catalysed by 4-coumarate--CoA ligase: 111779352, 111779601, 111782707, 111786342, 111788609, 111789218, 111789746, 111790242, 111793716, 111794745, ACOS5, 111802471, 111805816, 111806513, 111811409.
  5-Hydroxyferuloyl-CoA <=> 5-Hydroxyconiferaldehyde. 5-Hydroxyferuloyl-CoA + NADPH + H+ <=> 5-Hydroxyconiferaldehyde + CoA + NADP+ (R06569, EC 1.2.1.44). Catalysed by cinnamoyl-CoA reductase: 111784197, 111787891, 111787892, 111790043, 111790089, 111791124, 111807103.
  5-Hydroxyconiferaldehyde <=> 5-Hydroxyconiferyl alcohol. 5-Hydroxyconiferaldehyde + NADPH + H+ <=> 5-Hydroxyconiferyl alcohol + NADP+ (R06570, EC 1.1.1.195). Catalysed by cinnamyl-alcohol dehydrogenase: 111777133, 111777134, 111777514, 111786670, 111786772, 111789378, 111794555, 111796008, 111810719; cinnamyl-alcohol dehydrogenase: 111782711, 111801666, 111804116.
  5-Hydroxyconiferyl alcohol <=> Sinapyl alcohol. 5-Hydroxyconiferyl alcohol + S-Adenosyl-L-methionine <=> Sinapyl alcohol + S-Adenosyl-L-homocysteine (R06577, EC 2.1.1.68). Catalysed by caffeic acid 3-O-methyltransferase / acetylserotonin O-methyltransferase / flavone 3'-O-methyltransferase: 111800838, 111800840, 111800841, OMT1.
  Sinapyl alcohol <=> Syringyl lignin (R03919, EC 1.11.1.7). Catalysed by peroxidase: 111776269, 111776411, 111776705, 111777089, 111777139, 111777520, 111777586, 111777587, 111777641, 111777665, 111777676, 111777736, 111777737, 111778473, 111778677, 111778796, 111779185, 111779278, 111780134, 111780201, 111780581, 111781621, 111781753, 111782133, PRXR1 (111783258), 111783550, 111785670, 111786519, 111786522, 111787915, 111788234, 111788235, 111789030, 111790132, 111790330, 111792298, 111792616, 111792699, 111792707, 111792766, 111792767, 111792768, 111792838, 111792934, 111793153, 111793658, 111793760, 111794587, 111794712, 111794763, 111794764, 111794788, 111794793, 111794844, 111795083, 111795436, 111795563, 111795617, 111796111, 111796160, 111797430, 111798863, 111799110, 111799694, 111801336, 111801644, 111801985, 111802049, RHS18 (111802082), 111802160, 111802295, 111802417, 111803125, 111803127, 111803218, 111803304, 111803670, 111803951, 111805218, 111805865, 111806668, 111807106, 111807754, 111807755, 111808748, 111809148, 111810614, 111811099, 111811341, 111811345, 111811363, 111811905; peroxiredoxin 6: PER1 (111800223).
  5-Hydroxyferuloyl-CoA <=> Sinapoyl-CoA. 5-Hydroxyferuloyl-CoA + S-Adenosyl-L-methionine <=> Sinapoyl-CoA + S-Adenosyl-L-homocysteine (R06578, EC 2.1.1.104). Catalysed by caffeoyl-CoA O-methyltransferase: CCOAOMT1, 111801778, 111801779, 111811296.
  Scopoletin <=> Scopolin. UDP-glucose + Scopoletin <=> UDP + Scopolin (R03594, EC 2.4.1.128). Catalysed by scopoletin glucosyltransferase: 111797245, 111811269, 111811270, 111811271, 111811287.
  Ferulate <=> 5-Hydroxyferulic acid. Ferulate + NADPH + H+ + Oxygen <=> 5-Hydroxyferulic acid + NADP+ + H2O (R07440, EC 1.14.13.-). Catalysed by ferulate-5-hydroxylase: FAH1, 111793409.
  5-Hydroxyferulic acid <=> Sinapate. S-Adenosyl-L-methionine + 5-Hydroxyferulic acid <=> S-Adenosyl-L-homocysteine + Sinapate (R02379, EC 2.1.1.68). Catalysed by caffeic acid 3-O-methyltransferase / acetylserotonin O-methyltransferase / flavone 3'-O-methyltransferase: 111800838, 111800840, 111800841, OMT1.
  Sinapate <=> Sinapoyl-CoA. ATP + Sinapate + CoA <=> AMP + Diphosphate + Sinapoyl-CoA (R02221, EC 6.2.1.12). Catalysed by 4-coumarate--CoA ligase: 111779352, 111779601, 111782707, 111786342, 111788609, 111789218, 111789746, 111790242, 111793716, 111794745, ACOS5, 111802471, 111805816, 111806513, 111811409.
  5-Hydroxyferulic acid <=> 5-Hydroxyferuloyl-CoA. 5-Hydroxyferulic acid + CoA + ATP <=> 5-Hydroxyferuloyl-CoA + AMP + Diphosphate (R06583, EC 6.2.1.12). Catalysed by 4-coumarate--CoA ligase: 111779352, 111779601, 111782707, 111786342, 111788609, 111789218, 111789746, 111790242, 111793716, 111794745, ACOS5, 111802471, 111805816, 111806513, 111811409.
  L-Tyrosine <=> 3,4-Dihydroxy-L-phenylalanine. Oxygen + 2 L-Tyrosine <=> 2 3,4-Dihydroxy-L-phenylalanine (R00031, EC 1.10.3.1). Catalysed by polyphenol oxidase: 111782723, 111783321, 111802472.
  3,4-Dihydroxy-L-phenylalanine <=> Dopamine. 3,4-Dihydroxy-L-phenylalanine <=> Dopamine + CO2 (R02080, EC 4.1.1.28). Catalysed by aromatic-L-amino-acid/L-tryptophan decarboxylase: 111783313, 111802303, AAS.
  Dopamine <=> 3,4-Dihydroxyphenylacetaldehyde. Dopamine + H2O + Oxygen <=> 3,4-Dihydroxyphenylacetaldehyde + Ammonia + Hydrogen peroxide (R04300, EC 1.4.3.21). Catalysed by primary-amine oxidase: 111779270, 111780456, 111793197, 111795376, 111806422, 111806645, 111806978.
  L-Tyrosine <=> 3-(4-Hydroxyphenyl)pyruvate. L-Tyrosine + 2-Oxoglutarate <=> 3-(4-Hydroxyphenyl)pyruvate + L-Glutamate (R00734, EC 2.6.1.1, 2.6.1.5, 2.6.1.9). Catalysed by aspartate aminotransferase, chloroplastic: 111798959, 111805203; tyrosine aminotransferase: TAT7, 111794585, 111794734, 111795278, 111795279; histidinol-phosphate aminotransferase: 111797086, 111801071; aspartate aminotransferase, cytoplasmic: ASP3, 111796879; aspartate aminotransferase, mitochondrial: 111776287, 111792992, 111803841; bifunctional aspartate aminotransferase and glutamate/aspartate-prephenate aminotransferase: AAT.
  L-Tyrosine <=> Tyramine. L-Tyrosine <=> Tyramine + CO2 (R00736, EC 4.1.1.28). Catalysed by aromatic-L-amino-acid/L-tryptophan decarboxylase: 111783313, 111802303, AAS.
  Caffeic aldehyde <=> Caffeoyl-CoA. Caffeic aldehyde + CoA + NADP+ <=> Caffeoyl-CoA + NADPH + H+ (R01941, EC 1.2.1.44). Catalysed by cinnamoyl-CoA reductase: 111784197, 111787891, 111787892, 111790043, 111790089, 111791124, 111807103.
  Caffeic aldehyde <=> Caffeyl alcohol. Caffeic aldehyde + NADPH + H+ <=> Caffeyl alcohol + NADP+ (R06571, EC 1.1.1.195). Catalysed by cinnamyl-alcohol dehydrogenase: 111777133, 111777134, 111777514, 111786670, 111786772, 111789378, 111794555, 111796008, 111810719.
  Caffeyl alcohol <=> Coniferyl alcohol. Caffeyl alcohol + S-Adenosyl-L-methionine <=> Coniferyl alcohol + S-Adenosyl-L-homocysteine (R06575, EC 2.1.1.68). Catalysed by caffeic acid 3-O-methyltransferase / acetylserotonin O-methyltransferase / flavone 3'-O-methyltransferase: 111800838, 111800840, 111800841, OMT1.
  Coniferyl alcohol <=> Coniferin. UDP-glucose + Coniferyl alcohol <=> UDP + Coniferin (R02594, EC 2.4.1.111). Catalysed by coniferyl-alcohol glucosyltransferase: 111781847, 111803959, 111808487, 111809680.
  Coniferyl alcohol <=> Guaiacyl lignin (R02596, EC 1.11.1.7). Catalysed by peroxidase: 111776269, 111776411, 111776705, 111777089, 111777139, 111777520, 111777586, 111777587, 111777641, 111777665, 111777676, 111777736, 111777737, 111778473, 111778677, 111778796, 111779185, 111779278, 111780134, 111780201, 111780581, 111781621, 111781753, 111782133, PRXR1, 111783550, 111785670, 111786519, 111786522, 111787915, 111788234, 111788235, 111789030, 111790132, 111790330, 111792298, 111792616, 111792699, 111792707, 111792766, 111792767, 111792768, 111792838, 111792934, 111793153, 111793658, 111793760, 111794587, 111794712, 111794763, 111794764, 111794788, 111794793, 111794844, 111795083, 111795436, 111795563, 111795617, 111796111, 111796160, 111797430, 111798863, 111799110, 111799694, 111801336, 111801644, 111801985, 111802049, RHS18, 111802160, 111802295, 111802417, 111803125, 111803127, 111803218, 111803304, 111803670, 111803951, 111805218, 111805865, 111806668, 111807106, 111807754, 111807755, 111808748, 111809148, 111810614, 111811099, 111811341, 111811345, 111811363, 111811905; peroxiredoxin 6: PER1.
  Coniferyl alcohol <=> 5-Hydroxyconiferyl alcohol. Coniferyl alcohol + NADPH + H+ + Oxygen <=> 5-Hydroxyconiferyl alcohol + NADP+ + H2O (R06573, EC 1.14.13.-). Catalysed by ferulate-5-hydroxylase: FAH1, 111793409.
  Caffeic aldehyde <=> Coniferyl aldehyde. Caffeic aldehyde + S-Adenosyl-L-methionine <=> Coniferyl aldehyde + S-Adenosyl-L-homocysteine (R06574, EC 2.1.1.68). Catalysed by caffeic acid 3-O-methyltransferase / acetylserotonin O-methyltransferase / flavone 3'-O-methyltransferase: 111800838, 111800840, 111800841, OMT1.
  Coniferyl aldehyde <=> Ferulate. Coniferyl aldehyde + H2O + NAD+ <=> Ferulate + NADH + H+ (R05700, EC 1.2.1.68). Catalysed by coniferyl-aldehyde dehydrogenase: 111779756, 111793231.
  Coniferyl aldehyde <=> Ferulate. Coniferyl aldehyde + H2O + NADP+ <=> Ferulate + NADPH + H+ (R05701, EC 1.2.1.68). Catalysed by coniferyl-aldehyde dehydrogenase: 111779756, 111793231.
  4-Coumaryl alcohol <=> 4-Hydroxycinnamyl alcohol 4-D-glucoside. UDP-glucose + 4-Coumaryl alcohol <=> UDP + 4-Hydroxycinnamyl alcohol 4-D-glucoside (R04005, EC 2.4.1.111). Catalysed by coniferyl-alcohol glucosyltransferase: 111781847, 111803959, 111808487, 111809680.
  4-Coumaryl alcohol <=> p-Hydroxyphenyl lignin (R04007, EC 1.11.1.7). Catalysed by peroxidase: 111776269, 111776411, 111776705, 111777089, 111777139, 111777520, 111777586, 111777587, 111777641, 111777665, 111777676, 111777736, 111777737, 111778473, 111778677, 111778796, 111779185, 111779278, 111780134, 111780201, 111780581, 111781621, 111781753, 111782133, PRXR1, 111783550, 111785670, 111786519, 111786522, 111787915, 111788234, 111788235, 111789030, 111790132, 111790330, 111792298, 111792616, 111792699, 111792707, 111792766, 111792767, 111792768, 111792838, 111792934, 111793153, 111793658, 111793760, 111794587, 111794712, 111794763, 111794764, 111794788, 111794793, 111794844, 111795083, 111795436, 111795563, 111795617, 111796111, 111796160, 111797430, 111798863, 111799110, 111799694, 111801336, 111801644, 111801985, 111802049, RHS18, 111802160, 111802295, 111802417, 111803125, 111803127, 111803218, 111803304, 111803670, 111803951, 111805218, 111805865, 111806668, 111807106, 111807754, 111807755, 111808748, 111809148, 111810614, 111811099, 111811341, 111811345, 111811363, 111811905; peroxiredoxin 6: PER1.
  5-O-Caffeoylshikimic acid <=> Caffeate. 5-O-Caffeoylshikimic acid + H2O <=> Caffeate + Shikimate (R10701, EC 3.1.1.-). Catalysed by caffeoylshikimate esterase: LYSOPL2 (111789120), 111791206, 111794334, 111799586, 111802541, 111808701.
  Sinapoyl aldehyde <=> Sinapoyl-CoA. Sinapoyl aldehyde + CoA + NADP+ <=> Sinapoyl-CoA + NADPH + H+ (R02220, EC 1.2.1.44). Catalysed by cinnamoyl-CoA reductase: 111784197, 111787891, 111787892, 111790043, 111790089, 111791124, 111807103.
  Sinapoyl aldehyde <=> Sinapate. Sinapoyl aldehyde + NAD+ + H2O <=> Sinapate + NADH + H+ (R07441, EC 1.2.1.68). Catalysed by coniferyl-aldehyde dehydrogenase: 111779756, 111793231.
  Sinapoyl aldehyde <=> Sinapate. Sinapoyl aldehyde + NADP+ + H2O <=> Sinapate + NADPH + H+ (R07442, EC 1.2.1.68). Catalysed by coniferyl-aldehyde dehydrogenase: 111779756, 111793231.
  Geranylgeranyl diphosphate <=> Phytyl diphosphate. Geranylgeranyl diphosphate + 3 H+ + 3 NADPH <=> Phytyl diphosphate + 3 NADP+ (R02063, EC 1.3.1.83). Catalysed by geranylgeranyl diphosphate/geranylgeranyl-bacteriochlorophyllide a reductase: 111777177, 111779576, 111793372, 111793523.
  Geranylgeranyl diphosphate <=> all-trans-Nonaprenyl diphosphate. Geranylgeranyl diphosphate + 5 Isopentenyl diphosphate <=> all-trans-Nonaprenyl diphosphate + 5 Diphosphate (R09251, EC 2.5.1.85). Catalysed by all-trans-nonaprenyl-diphosphate synthase: SPS1 (111789795), 111810913.
  ent-7alpha-Hydroxykaur-16-en-19-oic acid <=> 6beta,7beta-Dihydroxykaurenoic acid. ent-7alpha-Hydroxykaur-16-en-19-oic acid + [Reduced NADPH---hemoprotein reductase] + Oxygen <=> 6beta,7beta-Dihydroxykaurenoic acid + [Oxidized NADPH---hemoprotein reductase] + H2O (R06296, EC 1.14.14.107). Catalysed by ent-kaurenoic acid monooxygenase: 111778200, 111791498.
  all-trans-Neurosporene <=> beta-Zeacarotene (R04801, EC 5.5.1.19). Catalysed by lycopene beta-cyclase: 111781078, 111804889.
  Dimethylallyl diphosphate <=> tRNA containing 6-isopentenyladenosine. Dimethylallyl diphosphate + tRNA adenine <=> Diphosphate + tRNA containing 6-isopentenyladenosine (R01122, EC 2.5.1.75). Catalysed by tRNA dimethylallyltransferase: IPT2 (111798479), IPT9 (111810731).
  cis-Zeatin <=> O-beta-D-Glucopyranosyl-cis-zeatin. UDP-glucose + cis-Zeatin <=> UDP + O-beta-D-Glucopyranosyl-cis-zeatin (R07260, EC 2.4.1.215). Catalysed by cis-zeatin O-glucosyltransferase: 111781590, 111804351, 111804422, 111804547.
  Dimethylallyl diphosphate <=> N6-(delta2-Isopentenyl)-adenosine 5'-monophosphate. Dimethylallyl diphosphate + AMP <=> Diphosphate + N6-(delta2-Isopentenyl)-adenosine 5'-monophosphate (R04038, EC 2.5.1.27). Catalysed by adenylate dimethylallyltransferase (cytokinin synthase): 111778376, 111779083, 111779682, 111786002, 111786246, 111787133, 111790042, 111792726, 111800656, IPT1 (111802018), 111806355, 111806983, 111809068, 111811102, 111811906.
  N6-(delta2-Isopentenyl)-adenosine 5'-monophosphate <=> trans-Zeatin riboside monophosphate. N6-(delta2-Isopentenyl)-adenosine 5'-monophosphate + [Reduced NADPH---hemoprotein reductase] + Oxygen <=> trans-Zeatin riboside monophosphate + [Oxidized NADPH---hemoprotein reductase] + H2O (R08055). Catalysed by cytokinin trans-hydroxylase: 111787613, 111788489, 111791442, 111794342, 111809062.
  Dihydrozeatin <=> Dihydrozeatin-O-glucoside. Dihydrozeatin + UDP-glucose <=> Dihydrozeatin-O-glucoside + UDP (R08076, EC 2.4.1.-). Catalysed by UDP-glucosyltransferase 73C: 111789762, 111790157, 111791546, 111799856, 111800115, 111800956, 111803683, 111804505.
  N6-(Delta2-Isopentenyl)-adenine <=> Adenine. N6-(Delta2-Isopentenyl)-adenine + H2O + Acceptor <=> Adenine + 3-Methyl-2-butenal + Reduced acceptor (R05708, EC 1.5.99.12). Catalysed by cytokinin dehydrogenase: 111780058, 111780059, 111781792, 111785053, 111788155, 111789088, 111789946, 111792967, 111793941, CKX7 (111796710), 111799187, 111799248, 111803163, 111804846, 111805242, CKX6 (111809842).
  Dimethylallyl diphosphate <=> Isopentenyladenosine-5'-triphosphate. Dimethylallyl diphosphate + ATP <=> Isopentenyladenosine-5'-triphosphate + Diphosphate (R08051, EC 2.5.1.112). Catalysed by adenylate dimethylallyltransferase (cytokinin synthase): 111778376, 111779083, 111779682, 111786002, 111786246, 111787133, 111790042, 111792726, 111800656, IPT1, 111806355, 111806983, 111809068, 111811102, 111811906.
  Isopentenyladenosine-5'-triphosphate <=> trans-Zeatin riboside triphosphate. Isopentenyladenosine-5'-triphosphate + [Reduced NADPH---hemoprotein reductase] + Oxygen <=> trans-Zeatin riboside triphosphate + [Oxidized NADPH---hemoprotein reductase] + H2O (R08053). Catalysed by cytokinin trans-hydroxylase: 111787613, 111788489, 111791442, 111794342, 111809062.
  Dimethylallyl diphosphate <=> 1-Hydroxy-2-methyl-2-butenyl 4-diphosphate. Dimethylallyl diphosphate + 2 Oxidized ferredoxin + H2O <=> 1-Hydroxy-2-methyl-2-butenyl 4-diphosphate + 2 Reduced ferredoxin + 2 H+ (R08210, EC 1.17.7.4). Catalysed by 4-hydroxy-3-methylbut-2-en-1-yl diphosphate reductase: 111776877, HDR.
  Menaquinone <=> Menaquinol. Menaquinone + H+ + NADH <=> Menaquinol + NAD+ (R02964, EC 1.6.5.2). Catalysed by NAD(P)H dehydrogenase (quinone): 111781435, 111783843, 111786157, 111790819, 111794494, 111795257, 111804054, 111804435.
  Phylloquinol <=> Phylloquinone. Phylloquinone + NADH + H+ <=> Phylloquinol + NAD+ (R03816, EC 1.6.5.2). Catalysed by NAD(P)H dehydrogenase (quinone): 111781435, 111783843, 111786157, 111790819, 111794494, 111795257, 111804054, 111804435.
  L-Glutamate <=> 2-Oxoglutarate. 2 L-Glutamate + NAD+ <=> L-Glutamine + 2-Oxoglutarate + NADH + H+ (R00093, EC 1.4.1.14). Catalysed by glutamate synthase (NADH): GLT1 (111810135).
  2-Oxoglutarate <=> Succinyl-CoA. 2-Oxoglutarate + CoA + NAD+ <=> Succinyl-CoA + CO2 + NADH + H+ (R08549, EC 1.2.1.105). Catalysed by 2-oxoglutarate dehydrogenase E1 component: 111779642, 111804741, 111808239; dihydrolipoyl dehydrogenase: 111778603, 111790770, 111800316, 111807385; 2-oxoglutarate dehydrogenase E2 component (dihydrolipoamide succinyltransferase): 111788606, 111797006.
  L-Glutamate <=> L-Glutamyl 5-phosphate. ATP + L-Glutamate <=> ADP + L-Glutamyl 5-phosphate (R00239, EC 2.7.2.11). Catalysed by delta-1-pyrroline-5-carboxylate synthetase: 111791841, 111805552, 111808864.
  L-Glutamate <=> N-Acetyl-L-glutamate. Acetyl-CoA + L-Glutamate <=> CoA + N-Acetyl-L-glutamate (R00259, EC 2.3.1.1). Catalysed by glutamate N-acetyltransferase / amino-acid N-acetyltransferase: 111790412; amino-acid N-acetyltransferase: 111781442, 111803095.
  N-Acetyl-L-glutamate <=> N-Acetyl-L-glutamate 5-phosphate. ATP + N-Acetyl-L-glutamate <=> ADP + N-Acetyl-L-glutamate 5-phosphate (R02649, EC 2.7.2.8). Catalysed by acetylglutamate kinase: 111793518, 111804987.
  Uroporphyrinogen I <=> Coproporphyrinogen I. Uroporphyrinogen I <=> Coproporphyrinogen I + 4 CO2 (R04972, EC 4.1.1.37). Catalysed by uroporphyrinogen decarboxylase: HEME1, 111801269, 111804204, 111810739.
  Coproporphyrinogen III <=> Coproporphyrin III. Coproporphyrinogen III + 3 Oxygen <=> Coproporphyrin III + 3 Hydrogen peroxide (R04178, EC 1.3.3.15). Catalysed by protoporphyrinogen/coproporphyrinogen III oxidase: 111806315, 111808794, HEMG2.
  Protoporphyrin <=> Magnesium protoporphyrin. ATP + Protoporphyrin + Magnesium cation + H2O <=> ADP + Orthophosphate + Magnesium protoporphyrin + 2 H+ (R03877, EC 6.6.1.1). Catalysed by magnesium chelatase subunit H: GUN5 (111803878); magnesium chelatase subunit D: ALB1 (111777322); magnesium chelatase subunit I: CHLI2 (111782161), 111803639.
  Magnesium protoporphyrin <=> Magnesium protoporphyrin monomethyl ester. S-Adenosyl-L-methionine + Magnesium protoporphyrin <=> S-Adenosyl-L-homocysteine + Magnesium protoporphyrin monomethyl ester (R04237, EC 2.1.1.11). Catalysed by magnesium-protoporphyrin O-methyltransferase: CHLM (111780146).
  Magnesium protoporphyrin monomethyl ester <=> 13(1)-Hydroxy-magnesium-protoporphyrin IX 13-monomethyl ester. Magnesium protoporphyrin monomethyl ester + NADPH + H+ + Oxygen <=> 13(1)-Hydroxy-magnesium-protoporphyrin IX 13-monomethyl ester + NADP+ + H2O (R06265, EC 1.14.13.81). Catalysed by magnesium-protoporphyrin IX monomethyl ester (oxidative) cyclase: 111781371, 111803339.
  13(1)-Hydroxy-magnesium-protoporphyrin IX 13-monomethyl ester <=> 13(1)-Oxo-magnesium-protoporphyrin IX 13-monomethyl ester. 13(1)-Hydroxy-magnesium-protoporphyrin IX 13-monomethyl ester + NADPH + H+ + Oxygen <=> 13(1)-Oxo-magnesium-protoporphyrin IX 13-monomethyl ester + NADP+ + 2 H2O (R06266, EC 1.14.13.81). Catalysed by magnesium-protoporphyrin IX monomethyl ester (oxidative) cyclase: 111781371, 111803339.
  13(1)-Oxo-magnesium-protoporphyrin IX 13-monomethyl ester <=> Divinylprotochlorophyllide. 13(1)-Oxo-magnesium-protoporphyrin IX 13-monomethyl ester + NADPH + H+ + Oxygen <=> Divinylprotochlorophyllide + NADP+ + 2 H2O (R06267, EC 1.14.13.81). Catalysed by magnesium-protoporphyrin IX monomethyl ester (oxidative) cyclase: 111781371, 111803339.
  Heme <=> Heme O. Heme + H2O + trans,trans-Farnesyl diphosphate <=> Heme O + Diphosphate (R07411, EC 2.5.1.141). Catalysed by heme o synthase: 111791320, 111800219.
  Heme O <=> Heme A. Heme O + H2O + 2 Acceptor <=> Heme A + 2 Reduced acceptor (R07412, EC 1.17.99.9). Catalysed by heme a synthase: COX15 (111810723).
  Heme <=> Biliverdin. Heme + 6 Reduced ferredoxin + 3 Oxygen + 6 H+ <=> Biliverdin + Fe2+ + CO + 6 Oxidized ferredoxin + 3 H2O (R11579, EC 1.14.15.20). Catalysed by heme oxygenase (biliverdin-producing, ferredoxin): 111780627, 111793867.
  3-Phospho-D-glycerate <=> 3-Phospho-D-glyceroyl phosphate. ATP + 3-Phospho-D-glycerate <=> ADP + 3-Phospho-D-glyceroyl phosphate (R01512, EC 2.7.2.3). Catalysed by phosphoglycerate kinase: 111777476, 111791800, 111792135, 111794773, 111811554.
  3-Phospho-D-glycerate <=> 3-Phosphonooxypyruvate. 3-Phospho-D-glycerate + NAD+ <=> 3-Phosphonooxypyruvate + NADH + H+ (R01513, EC 1.1.1.95). Catalysed by D-3-phosphoglycerate dehydrogenase / 2-oxoglutarate reductase: 111789362, 111791103, 111801572, 111809891.
  L-Serine <=> Pyruvate. L-Serine <=> Pyruvate + Ammonia (R00220, EC 4.3.1.19). Catalysed by threonine dehydratase: 111781481, 111803084, 111803317, 111804339.
  L-Serine <=> O-Phospho-L-serine. O-Phospho-L-serine + H2O <=> L-Serine + Orthophosphate (R00582, EC 3.1.3.3). Catalysed by phosphoserine phosphatase: PSP (111793273).
  O-Phospho-L-serine <=> 3-Phosphonooxypyruvate. O-Phospho-L-serine + 2-Oxoglutarate <=> 3-Phosphonooxypyruvate + L-Glutamate (R04173, EC 2.6.1.52). Catalysed by phosphoserine aminotransferase: 111800399.
  L-Cystathionine <=> L-Homocysteine. L-Cystathionine + H2O <=> L-Homocysteine + Ammonia + Pyruvate (R01286, EC 4.4.1.13). Catalysed by cysteine-S-conjugate beta-lyase: CBL (111782090).
  2-(2'-Methylthio)ethylmalic acid <=> 3-(2'-Methylthio)ethylmalic acid (R08620, EC 4.2.1.170). Catalysed by 3-isopropylmalate/(R)-2-methylmalate dehydratase large subunit: IIL1.
  2-Oxo-5-methylthiopentanoic acid <=> Homomethionine. 2-Oxo-5-methylthiopentanoic acid + L-Amino acid <=> Homomethionine + 2-Oxo acid (R08622, EC 2.6.1.-). Catalysed by branched-chain amino acid aminotransferase: 111781170, 111784718, 111798920, 111803158, 111806144.
  L-Homocysteine <=> L-Methionine. 5-Methyltetrahydropteroyltri-L-glutamate + L-Homocysteine <=> Tetrahydropteroyltri-L-glutamate + L-Methionine (R04405, EC 2.1.1.14). Catalysed by 5-methyltetrahydropteroyltriglutamate--homocysteine methyltransferase: 111790395, 111790987, 111795255, 111800225.
  L-Homocysteine <=> L-Methionine. S-Methyl-L-methionine + L-Homocysteine <=> 2 L-Methionine (R11063, EC 2.1.1.10). Catalysed by homocysteine S-methyltransferase: 111778868, HMT-1 (111801349), 111806412, 111807663, 111808673.
  2-Phospho-D-glycerate <=> Phosphoenolpyruvate. 2-Phospho-D-glycerate <=> Phosphoenolpyruvate + H2O (R00658, EC 4.2.1.11). Catalysed by enolase 1/2/3: 111781810, ENOC (111789315), ENO1 (111793952), LOS2 (111803558), 111810204.
  2-Phospho-D-glycerate <=> 3-Phospho-D-glycerate (R01518, EC 5.4.2.11, 5.4.2.12). Catalysed by 2,3-bisphosphoglycerate-dependent phosphoglycerate mutase: 111782226, 111798405, 111805259; 2,3-bisphosphoglycerate-independent phosphoglycerate mutase: 111781725, 111804059; 2,3-bisphosphoglycerate-dependent phosphoglycerate mutase: 111795716.
  Ammonia <=> L-Glutamine. L-Glutamine + H2O <=> L-Glutamate + Ammonia (R00256, EC 6.3.5.5). Catalysed by carbamoyl-phosphate synthase large subunit: 111787866, 111796811; carbamoyl-phosphate synthase small subunit: 111778801, 111794347.
  L-Proline <=> (S)-1-Pyrroline-5-carboxylate. L-Proline + NAD+ <=> (S)-1-Pyrroline-5-carboxylate + NADH + H+ (R01248, EC 1.5.1.2). Catalysed by pyrroline-5-carboxylate reductase: 111780984, 111803427.
  L-Proline <=> (S)-1-Pyrroline-5-carboxylate. L-Proline + NADP+ <=> (S)-1-Pyrroline-5-carboxylate + NADPH + H+ (R01251, EC 1.5.1.2). Catalysed by pyrroline-5-carboxylate reductase: 111780984, 111803427.
  L-Proline <=> (S)-1-Pyrroline-5-carboxylate. L-Proline + Quinone <=> (S)-1-Pyrroline-5-carboxylate + Hydroquinone (R01253, EC 1.5.5.2). Catalysed by proline dehydrogenase: 111788140, 111809051.
  ATP + Glycerol <=> ADP + sn-Glycerol 3-phosphate (R00847, EC 2.7.1.30). Catalysed by glycerol kinase: NHO1 (111807281).
  Links sn-Glycerol 3-phosphate and Glycerol. sn-Glycerol 3-phosphate + H2O <=> Glycerol + Orthophosphate (R00841, EC 3.1.3.21). Catalysed by (DL)-glycerol-3-phosphatase: GS1 (111792281).
  ADP <=> ATP. ATP + H2O <=> ADP + Orthophosphate (R00086, EC 3.6.1.15, 3.6.1.5). Catalysed by apyrase: 111787584, 111805724, 111806048; nucleoside-triphosphatase: 111800612; apyrase: 111781513, 111804389.
  Links 1-Acylglycerol and Glycerol. 1-Acylglycerol + H2O <=> Glycerol + Fatty acid (R01351, EC 3.1.1.23). Catalysed by acylglycerol lipase: 111781720, 111782501, 111783443, 111783512, 111802539, 111803653, 111806173.
  Links D-Glyceraldehyde and D-Glycerate. D-Glyceraldehyde + NAD+ + H2O <=> D-Glycerate + NADH + H+ (R01752, EC 1.2.1.3). Catalysed by aldehyde dehydrogenase (NAD+): 111789311, 111794107, 111794737, 111796560, 111797007, 111798692, 111805898, ALDH3F1; aldehyde dehydrogenase family 7 member A1: ALDH7B4.
  Links Triacylglycerol and 1,2-Diacyl-sn-glycerol. Triacylglycerol + H2O <=> 1,2-Diacyl-sn-glycerol + Fatty acid (R02250, EC 3.1.1.3). Catalysed by TAG lipase / steryl ester hydrolase / phospholipase A2 / LPA acyltransferase: 111781840, 111803394.

The pathway described above: Biosynthesis of secondary metabolites - Cucurbita pepo subsp. pepo (vegetable marrow)
KEGG pathway cpep01110
